Phenylalanine, tyrosine and tryptophan biosynthesis in an organism or community that the file does not name
Subsystem of AAA044D11_SEED_model (celawson87/reverseEcology), a genome-scale metabolic model of an organism or community that the file does not name. It holds 5 reactions and 3 genes.
The model file names no subsystems; reactions are grouped by the subsystem or pathway that their identifiers have in BiGG, VMH, KEGG or MetaCyc, so a group may be only a fragment of its pathway.

1. Phosphoenolpyruvate:D-erythrose-4-phosphate (rxn01332_c0), EC 2.5.1.54
   D-Erythrose4-phosphate + H2O + Phosphoenolpyruvate → DAHP + H+ + Phosphate  (cytosol_0)
   Genes: unknown genes and AAA044D11_CDS_573

2. L-arogenate:NAD+ oxidoreductase (rxn00525_c0), EC 1.3.1.79
   Pretyrosine + NAD → CO2 + NADH + L-Tyrosine  (cytosol_0)
   Genes: AAA044D11_CDS_105

3. Chorismate pyruvate-lyase (amino-accepting) (rxn00726_c0), EC 4.1.3.27
   NH3 + Chorismate → H+ + Pyruvate + H2O + Anthranilate  (cytosol_0)
   Genes: AAA044D11_CDS_720 and unknown gene

4. L-arogenate:NAD+ oxidoreductase (rxn00526_c0), EC 1.3.1.79
   NADP + Pretyrosine → CO2 + L-Tyrosine + NADPH  (cytosol_0)
   Genes: AAA044D11_CDS_105

5. Chorismate pyruvate-lyase (amino-accepting) (rxn00727_c0), EC 4.1.3.27
   L-Glutamine + Chorismate → H+ + Pyruvate + L-Glutamate + Anthranilate  (cytosol_0)
   Genes: AAA044D11_CDS_720 and unknown gene

Genes: AAA044D11_CDS_573, AAA044D11_CDS_105, AAA044D11_CDS_720